Metabolic pathways - Vibrio gazogenes (part 4 of 9)
KEGG pathway vga01100
Organism: Vibrio gazogenes (Prokaryotes > Bacteria > other Gammaproteobacteria > Vibrio)
Derived from the reference map by orthology, which does not show that the pathway is active here.

Tryptophan biosynthesis, chorismate => tryptophan (module M00023, complete in this genome)
4. 1-(2-Carboxyphenylamino)-1-deoxy-D-ribulose 5-phosphate <=> Indoleglycerol phosphate. 1-(2-Carboxyphenylamino)-1-deoxy-D-ribulose 5-phosphate <=> Indoleglycerol phosphate + CO2 + H2O (R03508, EC 4.1.1.48). Catalysed by indole-3-glycerol phosphate synthase / phosphoribosylanthranilate isomerase: BSQ33_15765.
5. Indoleglycerol phosphate <=> L-Tryptophan. L-Serine + Indoleglycerol phosphate <=> L-Tryptophan + D-Glyceraldehyde 3-phosphate + H2O (R02722, EC 4.2.1.20). Catalysed by tryptophan synthase alpha chain: BSQ33_15755; tryptophan synthase beta chain: BSQ33_15760.

De novo pyrimidine biosynthesis, glutamine (+ PRPP) => UMP (module M00051, complete in this genome)
1. L-Glutamine <=> Carbamoyl phosphate. 2 ATP + L-Glutamine + HCO3- + H2O <=> 2 ADP + Orthophosphate + L-Glutamate + Carbamoyl phosphate (R00575, EC 6.3.5.5). Catalysed by carbamoyl-phosphate synthase large subunit: BSQ33_05235; carbamoyl-phosphate synthase small subunit: BSQ33_05240.
2. Carbamoyl phosphate <=> N-Carbamoyl-L-aspartate. Carbamoyl phosphate + L-Aspartate <=> Orthophosphate + N-Carbamoyl-L-aspartate (R01397, EC 2.1.3.2). Catalysed by aspartate carbamoyltransferase catalytic subunit: BSQ33_10995; aspartate carbamoyltransferase regulatory subunit: BSQ33_10990.
3. N-Carbamoyl-L-aspartate <=> (S)-Dihydroorotate. (S)-Dihydroorotate + H2O <=> N-Carbamoyl-L-aspartate (R01993, EC 3.5.2.3). Catalysed by dihydroorotase: BSQ33_16220, BSQ33_17305.
4. (S)-Dihydroorotate <=> Orotate. (S)-Dihydroorotate + Quinone <=> Orotate + Hydroquinone (R01868, EC 1.3.5.2). Catalysed by dihydroorotate dehydrogenase: BSQ33_00785.
5. Orotate + 5-Phospho-alpha-D-ribose 1-diphosphate <=> Orotidine 5'-phosphate. Orotidine 5'-phosphate + Diphosphate <=> Orotate + 5-Phospho-alpha-D-ribose 1-diphosphate (R01870, EC 2.4.2.10). Catalysed by orotate phosphoribosyltransferase: BSQ33_09645.
6. Orotidine 5'-phosphate <=> UMP. Orotidine 5'-phosphate <=> UMP + CO2 (R00965, EC 4.1.1.23). Catalysed by orotidine-5'-phosphate decarboxylase: BSQ33_14865.

Glyoxylate cycle (module M00012, complete in this genome)
1. Acetyl-CoA + Oxaloacetate <=> Citrate. Reaction R00351 (BSQ33_03940, BSQ33_01465), as in step 1 of module M00009.
2. Citrate <=> cis-Aconitate. Reaction R01325 (BSQ33_11730, BSQ33_15295), as in step 2 of module M00009.
3. cis-Aconitate <=> Isocitrate. Reaction R01900 (BSQ33_11730, BSQ33_15295), as in step 2 of module M00009.
4. Isocitrate <=> Glyoxylate. Isocitrate <=> Succinate + Glyoxylate (R00479, EC 4.1.3.1). Catalysed by isocitrate/methylisocitrate lyase: BSQ33_12520.
5. Acetyl-CoA + Glyoxylate <=> (S)-Malate. (S)-Malate + CoA <=> Acetyl-CoA + H2O + Glyoxylate (R00472, EC 2.3.3.9). Catalysed by malate synthase: BSQ33_12515.
6. (S)-Malate <=> Oxaloacetate. Reaction R00342 (BSQ33_06520), as in step 10 of module M00009.

Adenine ribonucleotide degradation, AMP => Urate (module M00958, complete in this genome)
1. AMP <=> IMP. Reaction R00181. No gene is listed for this step.
2. IMP <=> Inosine. IMP + H2O <=> Inosine + Orthophosphate (R01126, EC 3.1.3.5). Catalysed by 5'-nucleotidase: BSQ33_17460, BSQ33_21235; 5'/3'-nucleotidase: BSQ33_05695; 5'-nucleotidase / UDP-sugar diphosphatase: ushA (BSQ33_04295).
3. From the substrate of step 1: AMP <=> Adenosine. AMP + H2O <=> Adenosine + Orthophosphate (R00183, EC 3.1.3.5). Catalysed by 5'-nucleotidase: BSQ33_17460, BSQ33_21235; 5'/3'-nucleotidase: BSQ33_05695; 5'-nucleotidase / UDP-sugar diphosphatase: ushA.
4. Adenosine <=> Inosine. Adenosine + H2O <=> Inosine + Ammonia (R01560, EC 3.5.4.4). Catalysed by purine-nucleoside/S-methyl-5'-thioadenosine phosphorylase / adenosine deaminase: BSQ33_12280.
5. Inosine <=> Hypoxanthine. Inosine + Orthophosphate <=> Hypoxanthine + alpha-D-Ribose 1-phosphate (R01863, EC 2.4.2.1). Catalysed by purine-nucleoside phosphorylase: BSQ33_05085; purine-nucleoside/S-methyl-5'-thioadenosine phosphorylase / adenosine deaminase: BSQ33_12280.
6. Hypoxanthine <=> Xanthine. Hypoxanthine + NAD+ + H2O <=> Xanthine + NADH + H+ (R01768, EC 1.17.1.4). Catalysed by xanthine dehydrogenase small subunit: BSQ33_17195; xanthine dehydrogenase large subunit: BSQ33_17190.
7. Xanthine <=> Urate. Xanthine + NAD+ + H2O <=> Urate + NADH + H+ (R02103, EC 1.17.1.4). Catalysed by xanthine dehydrogenase small subunit: BSQ33_17195; xanthine dehydrogenase large subunit: BSQ33_17190.

Ornithine biosynthesis, glutamate => ornithine (module M00028, complete in this genome)
1. L-Glutamate <=> N-Acetyl-L-glutamate. Acetyl-CoA + L-Glutamate <=> CoA + N-Acetyl-L-glutamate (R00259, EC 2.3.1.1). Catalysed by amino-acid N-acetyltransferase: BSQ33_04980.
2. N-Acetyl-L-glutamate <=> N-Acetyl-L-glutamate 5-phosphate. ATP + N-Acetyl-L-glutamate <=> ADP + N-Acetyl-L-glutamate 5-phosphate (R02649, EC 2.7.2.8). Catalysed by acetylglutamate kinase: BSQ33_10285.
3. N-Acetyl-L-glutamate 5-phosphate <=> N-Acetyl-L-glutamate 5-semialdehyde. N-Acetyl-L-glutamate 5-semialdehyde + Orthophosphate + NADP+ <=> N-Acetyl-L-glutamate 5-phosphate + NADPH + H+ (R03443, EC 1.2.1.38). Catalysed by N-acetyl-gamma-glutamyl-phosphate reductase: BSQ33_10280.
4. N-Acetyl-L-glutamate 5-semialdehyde <=> N-Acetylornithine. N-Acetylornithine + 2-Oxoglutarate <=> N-Acetyl-L-glutamate 5-semialdehyde + L-Glutamate (R02283, EC 2.6.1.11). Catalysed by acetylornithine/N-succinyldiaminopimelate aminotransferase: BSQ33_10485.
5. N-Acetylornithine <=> L-Ornithine. N-Acetylornithine + H2O <=> Acetate + L-Ornithine (R00669, EC 3.5.1.16). Catalysed by acetylornithine deacetylase: BSQ33_10275.

Guanine ribonucleotide biosynthesis, IMP => GDP,GTP (module M00050, complete in this genome)
1. IMP <=> Xanthosine 5'-phosphate. IMP + NAD+ + H2O <=> Xanthosine 5'-phosphate + NADH + H+ (R01130, EC 1.1.1.205). Catalysed by IMP dehydrogenase: BSQ33_12660.
2. Xanthosine 5'-phosphate <=> GMP. ATP + Xanthosine 5'-phosphate + Ammonia <=> AMP + Diphosphate + GMP (R01230, EC 6.3.5.2). Catalysed by GMP synthase (glutamine-hydrolysing): BSQ33_12665. Alternatively: ATP + Xanthosine 5'-phosphate + L-Glutamine + H2O <=> AMP + Diphosphate + GMP + L-Glutamate (R01231, EC 6.3.5.2). Catalysed by GMP synthase (glutamine-hydrolysing): BSQ33_12665.
3. GMP <=> GDP. ATP + GMP <=> ADP + GDP (R00332, EC 2.7.4.8). Catalysed by guanylate kinase: BSQ33_10000.
4. GDP <=> GTP. ATP + GDP <=> ADP + GTP (R00330, EC 2.7.4.6). Catalysed by nucleoside-diphosphate kinase: BSQ33_12610.

Pyrimidine ribonucleotide biosynthesis, UMP => UDP/UTP,CDP/CTP (module M00052, complete in this genome)
1. UMP <=> UDP. ATP + UMP <=> ADP + UDP (R00158, EC 2.7.4.22). Catalysed by uridylate kinase: BSQ33_04755.
2. UDP <=> UTP. ATP + UDP <=> ADP + UTP (R00156, EC 2.7.4.6). Catalysed by nucleoside-diphosphate kinase: BSQ33_12610.
3. UTP <=> CTP. ATP + UTP + Ammonia <=> ADP + Orthophosphate + CTP (R00571, EC 6.3.4.2). Catalysed by CTP synthase: BSQ33_11380. Alternatively: ATP + UTP + L-Glutamine + H2O <=> ADP + Orthophosphate + CTP + L-Glutamate (R00573, EC 6.3.4.2). Catalysed by CTP synthase: BSQ33_11380.
4. CTP <=> CDP. ATP + CDP <=> ADP + CTP (R00570, EC 2.7.4.6). Catalysed by nucleoside-diphosphate kinase: BSQ33_12610.

Ectoine biosynthesis, aspartate => ectoine (module M00033, complete in this genome)
1. L-Aspartate <=> 4-Phospho-L-aspartate. Reaction R00480 (BSQ33_05540, BSQ33_06795, BSQ33_20860, BSQ33_05150, metL), as in step 1 of module M00016.
2. 4-Phospho-L-aspartate <=> L-Aspartate 4-semialdehyde. Reaction R02291 (BSQ33_03990, BSQ33_14150), as in step 2 of module M00016.
3. L-Aspartate 4-semialdehyde <=> L-2,4-Diaminobutanoate. L-Glutamate + L-Aspartate 4-semialdehyde <=> 2-Oxoglutarate + L-2,4-Diaminobutanoate (R06977, EC 2.6.1.76). Catalysed by diaminobutyrate-2-oxoglutarate transaminase: BSQ33_00495, BSQ33_20850.
4. L-2,4-Diaminobutanoate <=> N(gamma)-Acetyldiaminobutyrate. L-2,4-Diaminobutanoate + Acetyl-CoA <=> N(gamma)-Acetyldiaminobutyrate + CoA (R06978, EC 2.3.1.178). Catalysed by L-2,4-diaminobutyric acid acetyltransferase: BSQ33_20845.
5. N(gamma)-Acetyldiaminobutyrate <=> Ectoine. N(gamma)-Acetyldiaminobutyrate <=> H2O + Ectoine (R06979, EC 4.2.1.108). Catalysed by L-ectoine synthase: BSQ33_20855.

Glucuronate degradation, glucuronate => pyruvate + glyceraldehyde-3P (module M00061, complete in this genome)
1. D-Glucuronate <=> D-Fructuronate (R01482, EC 5.3.1.12). Catalysed by glucuronate isomerase: BSQ33_06585.
2. D-Fructuronate <=> D-Mannonate. D-Mannonate + NAD+ <=> D-Fructuronate + NADH + H+ (R02454, EC 1.1.1.57). Catalysed by fructuronate reductase: BSQ33_06580.
3. D-Mannonate <=> 2-Dehydro-3-deoxy-D-gluconate. D-Mannonate <=> 2-Dehydro-3-deoxy-D-gluconate + H2O (R05606, EC 4.2.1.8). Catalysed by mannonate dehydratase: BSQ33_06550; mannonate dehydratase: BSQ33_00330.
4. 2-Dehydro-3-deoxy-D-gluconate <=> 2-Dehydro-3-deoxy-6-phospho-D-gluconate. ATP + 2-Dehydro-3-deoxy-D-gluconate <=> ADP + 2-Dehydro-3-deoxy-6-phospho-D-gluconate (R01541, EC 2.7.1.45). Catalysed by 2-dehydro-3-deoxygluconokinase: BSQ33_05585, BSQ33_06590.
5. 2-Dehydro-3-deoxy-6-phospho-D-gluconate <=> Pyruvate + D-Glyceraldehyde 3-phosphate. 2-Dehydro-3-deoxy-6-phospho-D-gluconate <=> D-Glyceraldehyde 3-phosphate + Pyruvate (R05605, EC 4.1.2.14). Catalysed by 2-dehydro-3-deoxyphosphogluconate aldolase / (4S)-4-hydroxy-2-oxoglutarate aldolase: BSQ33_05590, BSQ33_06595.

ADP-LDmanHep biosynthesis, sedoheptulose-7P => ADP-LDmanHep (module M00064, complete in this genome)
1. Sedoheptulose 7-phosphate <=> D-glycero-beta-D-manno-Heptose 7-phosphate (R05645, EC 5.3.1.28). Catalysed by D-sedoheptulose 7-phosphate isomerase: BSQ33_04630.
2. D-glycero-beta-D-manno-Heptose 7-phosphate <=> D-glycero-beta-D-manno-Heptose 1,7-bisphosphate. ATP + D-glycero-beta-D-manno-Heptose 7-phosphate <=> ADP + D-glycero-beta-D-manno-Heptose 1,7-bisphosphate (R05646, EC 2.7.1.167). Catalysed by D-beta-D-heptose 7-phosphate kinase / D-beta-D-heptose 1-phosphate adenosyltransferase: BSQ33_11425.
3. D-glycero-beta-D-manno-Heptose 1,7-bisphosphate <=> D-glycero-beta-D-manno-Heptose 1-phosphate. D-glycero-beta-D-manno-Heptose 1,7-bisphosphate + H2O <=> D-glycero-beta-D-manno-Heptose 1-phosphate + Orthophosphate (R05647, EC 3.1.3.82). Catalysed by D-glycero-D-manno-heptose 1,7-bisphosphate phosphatase: BSQ33_13535.
4. D-glycero-beta-D-manno-Heptose 1-phosphate <=> ADP-D-glycero-beta-D-manno-heptose. ATP + D-glycero-beta-D-manno-Heptose 1-phosphate <=> Diphosphate + ADP-D-glycero-beta-D-manno-heptose (R05644, EC 2.7.7.70). Catalysed by D-beta-D-heptose 7-phosphate kinase / D-beta-D-heptose 1-phosphate adenosyltransferase: BSQ33_11425.
5. ADP-D-glycero-beta-D-manno-heptose <=> ADP-L-glycero-beta-D-manno-heptose (R05176, EC 5.1.3.20). Catalysed by ADP-L-glycero-D-manno-heptose 6-epimerase: BSQ33_09770.

Histidine degradation, histidine => N-formiminoglutamate => glutamate (module M00045, complete in this genome)
1. L-Histidine <=> Urocanate. L-Histidine <=> Urocanate + Ammonia (R01168, EC 4.3.1.3). Catalysed by histidine ammonia-lyase: BSQ33_03460.
2. Urocanate <=> 4-Imidazolone-5-propanoate. 4-Imidazolone-5-propanoate <=> Urocanate + H2O (R02914, EC 4.2.1.49). Catalysed by urocanate hydratase: BSQ33_03445.
3. 4-Imidazolone-5-propanoate <=> N-Formimino-L-glutamate. 4-Imidazolone-5-propanoate + H2O <=> N-Formimino-L-glutamate (R02288, EC 3.5.2.7). Catalysed by imidazolonepropionase: BSQ33_03455.
4. N-Formimino-L-glutamate <=> N-Formyl-L-glutamate. N-Formimino-L-glutamate + H2O <=> N-Formyl-L-glutamate + Ammonia (R02286, EC 3.5.3.13). Catalysed by formimidoylglutamate deiminase: BSQ33_03470.
5. N-Formyl-L-glutamate <=> L-Glutamate. N-Formyl-L-glutamate + H2O <=> Formate + L-Glutamate (R00525, EC 3.5.1.68). Catalysed by N-formylglutamate deformylase: BSQ33_03450.

NAD biosynthesis, aspartate => quinolinate => NAD (module M00115, complete in this genome)
1. L-Aspartate <=> Iminoaspartate. L-Aspartate + Oxygen <=> Iminoaspartate + Hydrogen peroxide (R00481, EC 1.4.3.16). Catalysed by L-aspartate oxidase: BSQ33_11300.
2. Iminoaspartate <=> Quinolinate. Quinolinate + 2 H2O + Orthophosphate <=> Iminoaspartate + Glycerone phosphate (R04292, EC 2.5.1.72). Catalysed by quinolinate synthase: BSQ33_15215.
3. Quinolinate <=> Nicotinate D-ribonucleotide. Nicotinate D-ribonucleotide + Diphosphate + CO2 <=> Quinolinate + 5-Phospho-alpha-D-ribose 1-diphosphate (R03348, EC 2.4.2.19). Catalysed by nicotinate-nucleotide pyrophosphorylase (carboxylating): BSQ33_11535.
4. Nicotinate D-ribonucleotide <=> Deamino-NAD+. ATP + Nicotinate D-ribonucleotide <=> Diphosphate + Deamino-NAD+ (R03005, EC 2.7.7.18). Catalysed by nicotinate-nucleotide adenylyltransferase: BSQ33_20640.
5. Deamino-NAD+ <=> NAD+. ATP + Deamino-NAD+ + Ammonia <=> AMP + Diphosphate + NAD+ (R00189, EC 6.3.1.5). Catalysed by NAD+ synthase: BSQ33_20635.

Coenzyme A biosynthesis, pantothenate => CoA (module M00120, complete in this genome)
1. Pantothenate <=> D-4'-Phosphopantothenate. ATP + Pantothenate <=> ADP + D-4'-Phosphopantothenate (R03018, EC 2.7.1.33). Catalysed by type I pantothenate kinase: BSQ33_07315.
2. D-4'-Phosphopantothenate <=> (R)-4'-Phosphopantothenoyl-L-cysteine. CTP + D-4'-Phosphopantothenate + L-Cysteine <=> CMP + Diphosphate + (R)-4'-Phosphopantothenoyl-L-cysteine (R04231, EC 6.3.2.5). Catalysed by phosphopantothenoylcysteine decarboxylase / phosphopantothenate---cysteine ligase: BSQ33_09665.
3. (R)-4'-Phosphopantothenoyl-L-cysteine <=> Pantetheine 4'-phosphate. (R)-4'-Phosphopantothenoyl-L-cysteine <=> Pantetheine 4'-phosphate + CO2 (R03269, EC 4.1.1.36). Catalysed by phosphopantothenoylcysteine decarboxylase / phosphopantothenate---cysteine ligase: BSQ33_09665.
4. Pantetheine 4'-phosphate <=> Dephospho-CoA. ATP + Pantetheine 4'-phosphate <=> Diphosphate + Dephospho-CoA (R03035, EC 2.7.7.3). Catalysed by pantetheine-phosphate adenylyltransferase: BSQ33_09700.
5. Dephospho-CoA <=> CoA. ATP + Dephospho-CoA <=> ADP + CoA (R00130, EC 2.7.1.24). Catalysed by dephospho-CoA kinase: BSQ33_11505.

Biotin biosynthesis, pimeloyl-ACP/CoA => biotin (module M00123, complete in this genome)
1. Pimeloyl-[acyl-carrier protein] <=> 8-Amino-7-oxononanoate. Pimeloyl-[acyl-carrier protein] + L-Alanine <=> 8-Amino-7-oxononanoate + Acyl-carrier protein + CO2 (R10124, EC 2.3.1.47). Catalysed by 8-amino-7-oxononanoate synthase: BSQ33_02745.
2. New starting compound: Pimeloyl-CoA <=> 8-Amino-7-oxononanoate. Pimeloyl-CoA + L-Alanine <=> 8-Amino-7-oxononanoate + CoA + CO2 (R03210, EC 2.3.1.47). Catalysed by 8-amino-7-oxononanoate synthase: BSQ33_02745.
3. 8-Amino-7-oxononanoate <=> 7,8-Diaminononanoate. S-Adenosyl-L-methionine + 8-Amino-7-oxononanoate <=> S-Adenosyl-4-methylthio-2-oxobutanoate + 7,8-Diaminononanoate (R03231, EC 2.6.1.62). Catalysed by adenosylmethionine---8-amino-7-oxononanoate aminotransferase: BSQ33_02755.
4. 7,8-Diaminononanoate <=> Dethiobiotin. ATP + 7,8-Diaminononanoate + CO2 <=> ADP + Orthophosphate + Dethiobiotin (R03182, EC 6.3.3.3). Catalysed by dethiobiotin synthetase: BSQ33_02735.
5. Dethiobiotin <=> Biotin. Dethiobiotin + Sulfur donor + 2 S-Adenosyl-L-methionine + 2 e- + 2 H+ <=> Biotin + 2 L-Methionine + 2 5'-Deoxyadenosine (R01078, EC 2.8.1.6). Catalysed by biotin synthase: BSQ33_02750.

Ascorbate degradation, ascorbate => D-xylulose-5P (module M00550, complete in this genome)
1. Ascorbate <=> L-Ascorbate 6-phosphate. Protein N(pi)-phospho-L-histidine + Ascorbate <=> Protein histidine + L-Ascorbate 6-phosphate (R07671, EC 2.7.1.194). Catalysed by ascorbate PTS system EIIA or EIIAB component: BSQ33_12920, BSQ33_13135, cmtB (BSQ33_15395); ascorbate PTS system EIIB component: BSQ33_12925, BSQ33_13155, BSQ33_15400; ascorbate PTS system EIIC component: BSQ33_13150, BSQ33_15405.
2. L-Ascorbate 6-phosphate <=> 3-Dehydro-L-gulonate 6-phosphate. L-Ascorbate 6-phosphate + H2O <=> 3-Dehydro-L-gulonate 6-phosphate (R07677, EC 3.1.1.-). Catalysed by L-ascorbate 6-phosphate lactonase: BSQ33_12935.
3. 3-Dehydro-L-gulonate 6-phosphate <=> L-Xylulose 5-phosphate. 3-Dehydro-L-gulonate 6-phosphate + H+ <=> L-Xylulose 5-phosphate + CO2 (R07125, EC 4.1.1.85). Catalysed by 3-dehydro-L-gulonate-6-phosphate decarboxylase: ulaD (BSQ33_11640), ulaD (BSQ33_12905).
4. L-Xylulose 5-phosphate <=> L-Ribulose 5-phosphate. L-Ribulose 5-phosphate <=> L-Xylulose 5-phosphate (R03244, EC 5.1.3.22). Catalysed by L-ribulose-5-phosphate 3-epimerase: BSQ33_11650, BSQ33_12900.
5. L-Ribulose 5-phosphate <=> D-Xylulose 5-phosphate (R05850, EC 5.1.3.4). Catalysed by L-ribulose-5-phosphate 4-epimerase: araD (BSQ33_08375), araD (BSQ33_11630), araD (BSQ33_12915).

Molybdenum cofactor biosynthesis, GTP => molybdenum cofactor (module M00880, complete in this genome)
1. GTP <=> (8S)-3',8-Cyclo-7,8-dihydroguanosine 5'-triphosphate. GTP + S-Adenosyl-L-methionine + Reduced acceptor <=> (8S)-3',8-Cyclo-7,8-dihydroguanosine 5'-triphosphate + 5'-Deoxyadenosine + L-Methionine + Acceptor (R09394, EC 4.1.99.22). Catalysed by GTP 3',8-cyclase: moaA (BSQ33_13950).
2. (8S)-3',8-Cyclo-7,8-dihydroguanosine 5'-triphosphate <=> Precursor Z. (8S)-3',8-Cyclo-7,8-dihydroguanosine 5'-triphosphate + H2O <=> Precursor Z + Diphosphate (R11372, EC 4.6.1.17). Catalysed by cyclic pyranopterin monophosphate synthase: BSQ33_13960.
3. Precursor Z <=> Molybdopterin. Precursor Z + 2 Thiocarboxy-[sulfur-carrier protein] <=> Molybdopterin + 2 Sulfur-carrier protein (R09395, EC 2.8.1.12). Catalysed by molybdopterin synthase catalytic subunit: BSQ33_13970.
4. Molybdopterin <=> Adenylated molybdopterin. ATP + Molybdopterin <=> Diphosphate + Adenylated molybdopterin (R09726, EC 2.7.7.75). Catalysed by molybdopterin adenylyltransferase: BSQ33_13955.
5. Adenylated molybdopterin <=> Molybdoenzyme molybdenum cofactor. Adenylated molybdopterin + Molybdate <=> Molybdoenzyme molybdenum cofactor + AMP + H2O (R09735, EC 2.10.1.1). Catalysed by molybdopterin molybdotransferase: BSQ33_17560.

Adenine ribonucleotide biosynthesis, IMP => ADP,ATP (module M00049, complete in this genome)
1. IMP <=> N6-(1,2-Dicarboxyethyl)-AMP. GTP + IMP + L-Aspartate <=> GDP + Orthophosphate + N6-(1,2-Dicarboxyethyl)-AMP (R01135, EC 6.3.4.4). Catalysed by adenylosuccinate synthase: BSQ33_10555.
2. N6-(1,2-Dicarboxyethyl)-AMP <=> AMP. N6-(1,2-Dicarboxyethyl)-AMP <=> Fumarate + AMP (R01083, EC 4.3.2.2). Catalysed by adenylosuccinate lyase: BSQ33_02680.
3. AMP <=> ADP. ATP + AMP <=> 2 ADP (R00127, EC 2.7.4.3). Catalysed by adenylate kinase: BSQ33_13775.
4. ADP <=> ATP. ATP + NDP <=> ADP + Nucleoside triphosphate (R00331, EC 2.7.4.6). Catalysed by nucleoside-diphosphate kinase: BSQ33_12610.

CMP-KDO biosynthesis, ribulose-5P => CMP-KDO (module M00063, complete in this genome)
1. D-Ribulose 5-phosphate <=> D-Arabinose 5-phosphate. D-Arabinose 5-phosphate <=> D-Ribulose 5-phosphate (R01530, EC 5.3.1.13). Catalysed by arabinose-5-phosphate isomerase: BSQ33_10935.
2. D-Arabinose 5-phosphate <=> 3-Deoxy-D-manno-octulosonate 8-phosphate. 3-Deoxy-D-manno-octulosonate 8-phosphate + Orthophosphate <=> Phosphoenolpyruvate + D-Arabinose 5-phosphate + H2O (R03254, EC 2.5.1.55). Catalysed by 2-dehydro-3-deoxyphosphooctonate aldolase (KDO 8-P synthase): BSQ33_04300.
3. 3-Deoxy-D-manno-octulosonate 8-phosphate <=> 3-Deoxy-D-manno-octulosonate. 3-Deoxy-D-manno-octulosonate 8-phosphate + H2O <=> 3-Deoxy-D-manno-octulosonate + Orthophosphate (R03350, EC 3.1.3.45). Catalysed by 3-deoxy-D-manno-octulosonate 8-phosphate phosphatase (KDO 8-P phosphatase): BSQ33_10930.
4. 3-Deoxy-D-manno-octulosonate <=> CMP-3-deoxy-D-manno-octulosonate. CTP + 3-Deoxy-D-manno-octulosonate <=> Diphosphate + CMP-3-deoxy-D-manno-octulosonate (R03351, EC 2.7.7.38). Catalysed by 3-deoxy-manno-octulosonate cytidylyltransferase (CMP-KDO synthetase): BSQ33_15050.

Assimilatory sulfate reduction, sulfate => H2S (module M00176, complete in this genome)
1. Sulfate <=> Adenylyl sulfate. ATP + Sulfate <=> Diphosphate + Adenylyl sulfate (R00529, EC 2.7.7.4). Catalysed by sulfate adenylyltransferase subunit 1: BSQ33_10750; sulfate adenylyltransferase subunit 2: BSQ33_10745.
2. Adenylyl sulfate <=> 3'-Phosphoadenylyl sulfate. ATP + Adenylyl sulfate <=> ADP + 3'-Phosphoadenylyl sulfate (R00509, EC 2.7.1.25). Catalysed by adenylylsulfate kinase: BSQ33_10760.
3. 3'-Phosphoadenylyl sulfate <=> Sulfite. Thioredoxin + 3'-Phosphoadenylyl sulfate <=> Thioredoxin disulfide + Sulfite + Adenosine 3',5'-bisphosphate (R02021, EC 1.8.4.8). Catalysed by phosphoadenosine phosphosulfate reductase: BSQ33_06910.
4. Sulfite <=> Hydrogen sulfide. Hydrogen sulfide + 3 NADP+ + 3 H2O <=> Sulfite + 3 NADPH + 3 H+ (R00858, EC 1.8.1.2). Catalysed by sulfite reductase (NADPH) flavoprotein alpha-component: BSQ33_06920; sulfite reductase (NADPH) hemoprotein beta-component: BSQ33_06915.

Glycine cleavage system (module M00621, complete in this genome)
1. Glycine + Lipoylprotein <=> [Protein]-S8-aminomethyldihydrolipoyllysine + CO2 (R03425, EC 1.4.4.2). Catalysed by glycine cleavage system P protein (glycine dehydrogenase): BSQ33_16515.
2. [Protein]-S8-aminomethyldihydrolipoyllysine + Tetrahydrofolate <=> Dihydrolipoylprotein + 5,10-Methylenetetrahydrofolate + Ammonia (R04125, EC 2.1.2.10). Catalysed by glycine cleavage system T protein (aminomethyltransferase): gcvT (BSQ33_16530).
3. Dihydrolipoylprotein <=> Lipoylprotein. Dihydrolipoylprotein + NAD+ <=> Lipoylprotein + NADH + H+ (R03815, EC 1.8.1.4). Catalysed by dihydrolipoyl dehydrogenase: BSQ33_11580.
4. From the substrate of step 2: Glycine + Tetrahydrofolate <=> Ammonia + 5,10-Methylenetetrahydrofolate. Glycine + Tetrahydrofolate + NAD+ <=> 5,10-Methylenetetrahydrofolate + Ammonia + CO2 + NADH + H+ (R01221, EC 1.4.1.27). Catalysed by glycine cleavage system P protein (glycine dehydrogenase): BSQ33_16515; dihydrolipoyl dehydrogenase: BSQ33_11580; glycine cleavage system T protein (aminomethyltransferase): gcvT; glycine cleavage system H protein: BSQ33_16520.

Galactose degradation, Leloir pathway, galactose => alpha-D-glucose-1P (module M00632, complete in this genome)
1. D-Galactose <=> alpha-D-Galactose (R10619, EC 5.1.3.3). Catalysed by aldose 1-epimerase: galM (BSQ33_18435).
2. alpha-D-Galactose <=> alpha-D-Galactose 1-phosphate. ATP + alpha-D-Galactose <=> ADP + alpha-D-Galactose 1-phosphate (R01092, EC 2.7.1.6). Catalysed by galactokinase: BSQ33_01295, BSQ33_18440.
3. alpha-D-Galactose 1-phosphate + UDP-glucose <=> UDP-alpha-D-galactose + D-Glucose 1-phosphate. UDP-glucose + alpha-D-Galactose 1-phosphate <=> D-Glucose 1-phosphate + UDP-alpha-D-galactose (R00955, EC 2.7.7.12). Catalysed by UDPglucose--hexose-1-phosphate uridylyltransferase: BSQ33_01300, BSQ33_18445.
4. UDP-alpha-D-galactose <=> UDP-glucose. UDP-glucose <=> UDP-alpha-D-galactose (R00291, EC 5.1.3.2). Catalysed by UDP-glucose 4-epimerase: BSQ33_01305, BSQ33_09505, BSQ33_09510, BSQ33_16710.

Leucine biosynthesis, 2-oxoisovalerate => 2-oxoisocaproate (module M00432, complete in this genome)
1. 3-Methyl-2-oxobutanoic acid + Acetyl-CoA <=> alpha-Isopropylmalate. alpha-Isopropylmalate + CoA <=> Acetyl-CoA + 3-Methyl-2-oxobutanoic acid + H2O (R01213, EC 2.3.3.13). Catalysed by 2-isopropylmalate synthase: BSQ33_11175, BSQ33_19745.
2. alpha-Isopropylmalate => (2R,3S)-3-Isopropylmalate. alpha-Isopropylmalate <=> 2-Isopropylmaleate + H2O (R03968, EC 4.2.1.33). Catalysed by 3-isopropylmalate/(R)-2-methylmalate dehydratase large subunit: BSQ33_11165; 3-isopropylmalate/(R)-2-methylmalate dehydratase small subunit: BSQ33_11160. Then: (2R,3S)-3-Isopropylmalate <=> 2-Isopropylmaleate + H2O (R04001, EC 4.2.1.33). Catalysed by 3-isopropylmalate/(R)-2-methylmalate dehydratase large subunit: BSQ33_11165; 3-isopropylmalate/(R)-2-methylmalate dehydratase small subunit: BSQ33_11160.
3. (2R,3S)-3-Isopropylmalate <=> 4-Methyl-2-oxopentanoate. (2R,3S)-3-Isopropylmalate + NAD+ <=> (2S)-2-Isopropyl-3-oxosuccinate + NADH + H+ (R04426, EC 1.1.1.85). Catalysed by 3-isopropylmalate dehydrogenase: BSQ33_11170. Then: 4-Methyl-2-oxopentanoate + CO2 <=> (2S)-2-Isopropyl-3-oxosuccinate (R01652). Non-enzymatic.

Fatty acid biosynthesis, initiation (module M00082, complete in this genome)
1. Acetyl-CoA <=> Malonyl-CoA. ATP + Acetyl-CoA + HCO3- <=> ADP + Orthophosphate + Malonyl-CoA (R00742, EC 6.4.1.2). Catalysed by acetyl-CoA carboxylase, biotin carboxylase subunit: BSQ33_07420; acetyl-CoA carboxylase carboxyl transferase subunit alpha: BSQ33_04685; acetyl-CoA carboxylase carboxyl transferase subunit beta: BSQ33_13815; acetyl-CoA carboxylase biotin carboxyl carrier protein: BSQ33_07415, BSQ33_20575.
2. Malonyl-CoA <=> Malonyl-[acyl-carrier protein]. Malonyl-CoA + Acyl-carrier protein <=> CoA + Malonyl-[acyl-carrier protein] (R01626, EC 2.3.1.39). Catalysed by [acyl-carrier-protein] S-malonyltransferase: BSQ33_14205.
3. From the substrate of step 1: Acetyl-CoA <=> Acetyl-[acyl-carrier protein]. Reaction R01624. No gene is listed for this step.
4. Acetyl-[acyl-carrier protein] + Malonyl-[acyl-carrier protein] <=> Acetoacetyl-[acp]. Reaction R04355 (BSQ33_04000, BSQ33_10425, BSQ33_10435, BSQ33_14220), as in step 1 of module M00083.
  Alternative to steps 3-4: Acetyl-CoA + Malonyl-[acyl-carrier protein] <=> Acetoacetyl-[acp]. Acetyl-CoA + Malonyl-[acyl-carrier protein] <=> Acetoacetyl-[acp] + CoA + CO2 (R10707, EC 2.3.1.180). Catalysed by 3-oxoacyl-[acyl-carrier-protein] synthase III: BSQ33_02435, BSQ33_14200.

dTDP-L-Rha biosynthesis, Glc-1P => dTDP-L-Rha (module M00793, complete in this genome)
1. D-Glucose 1-phosphate <=> dTDP-glucose. dTTP + D-Glucose 1-phosphate <=> Diphosphate + dTDP-glucose (R02328, EC 2.7.7.24). Catalysed by glucose-1-phosphate thymidylyltransferase: BSQ33_09455.
2. dTDP-glucose <=> dTDP-4-oxo-6-deoxy-D-glucose. dTDP-glucose <=> dTDP-4-oxo-6-deoxy-D-glucose + H2O (R06513, EC 4.2.1.46). Catalysed by dTDP-glucose 4,6-dehydratase: BSQ33_09450.
3. dTDP-4-oxo-6-deoxy-D-glucose <=> dTDP-4-dehydro-beta-L-rhamnose (R06514, EC 5.1.3.13). Catalysed by dTDP-4-dehydrorhamnose 3,5-epimerase: BSQ33_09465.
4. dTDP-4-dehydro-beta-L-rhamnose <=> dTDP-L-rhamnose. dTDP-L-rhamnose + NADP+ <=> dTDP-4-dehydro-beta-L-rhamnose + NADPH + H+ (R02777, EC 1.1.1.133). Catalysed by dTDP-4-dehydrorhamnose reductase: BSQ33_09460.

Glycogen biosynthesis, glucose-1P => glycogen/starch (module M00854, complete in this genome)
1. D-Glucose 1-phosphate <=> UDP-glucose. UTP + D-Glucose 1-phosphate <=> Diphosphate + UDP-glucose (R00289, EC 2.7.7.9). Catalysed by UTP--glucose-1-phosphate uridylyltransferase: BSQ33_06815.
2. UDP-glucose <=> Amylose. Reaction R00292. No gene is listed for this step.
3. From the substrate of step 1: D-Glucose 1-phosphate <=> ADP-glucose. ATP + D-Glucose 1-phosphate <=> Diphosphate + ADP-glucose (R00948, EC 2.7.7.27). Catalysed by glucose-1-phosphate adenylyltransferase: BSQ33_02550, BSQ33_16855.
4. ADP-glucose <=> Amylose. ADP-glucose + Amylose <=> ADP + Amylose (R02421, EC 2.4.1.21). Catalysed by starch synthase: BSQ33_02545.
5. Amylose <=> Starch (R02110, EC 2.4.1.18). Catalysed by 1,4-alpha-glucan branching enzyme: BSQ33_20430.

Lipoic acid biosynthesis, plants and bacteria, octanoyl-ACP => dihydrolipoyl-E2/H (module M00881, complete in this genome)
1. Octanoyl-[acp] <=> [Lipoyl-carrier protein E2]-N6-octanoyl-L-lysine. Octanoyl-[acp] + Lipoyl-carrier protein E2 <=> [Lipoyl-carrier protein E2]-N6-octanoyl-L-lysine + Acyl-carrier protein (R12427, EC 2.3.1.181). Catalysed by lipoyl(octanoyl) transferase: BSQ33_13585.
2. [Lipoyl-carrier protein E2]-N6-octanoyl-L-lysine <=> Enzyme N6-(dihydrolipoyl)lysine. [Lipoyl-carrier protein E2]-N6-octanoyl-L-lysine + [Fe-S] cluster scaffold protein carrying a [4Fe-4S]2+ cluster + 2 S-Adenosyl-L-methionine + 2 Reduced [2Fe-2S] ferredoxin + 8 H+ <=> Enzyme N6-(dihydrolipoyl)lysine + [Fe-S] cluster scaffold protein + 2 Hydrogen sulfide + 4 Fe2+ + 2 L-Methionine + 2 5'-Deoxyadenosine + 2 Oxidized [2Fe-2S] ferredoxin (R12423, EC 2.8.1.8). Catalysed by lipoyl synthase: BSQ33_13580.
3. From the substrate of step 1: Octanoyl-[acp] <=> [Glycine cleavage system H]-N6-octanoyl-L-lysine. Octanoyl-[acp] + Glycine cleavage system H <=> [Glycine cleavage system H]-N6-octanoyl-L-lysine + Acyl-carrier protein (R12428, EC 2.3.1.181). Catalysed by lipoyl(octanoyl) transferase: BSQ33_13585.
4. [Glycine cleavage system H]-N6-octanoyl-L-lysine <=> Dihydrolipoylprotein. [Glycine cleavage system H]-N6-octanoyl-L-lysine + [Fe-S] cluster scaffold protein carrying a [4Fe-4S]2+ cluster + 2 S-Adenosyl-L-methionine + 2 Reduced [2Fe-2S] ferredoxin + 8 H+ <=> Dihydrolipoylprotein + [Fe-S] cluster scaffold protein + 2 Hydrogen sulfide + 4 Fe2+ + 2 L-Methionine + 2 5'-Deoxyadenosine + 2 Oxidized [2Fe-2S] ferredoxin (R12424, EC 2.8.1.8). Catalysed by lipoyl synthase: BSQ33_13580.

Guanine ribonucleotide degradation, GMP => Urate (module M00959, complete in this genome)
1. GMP <=> Guanosine. GMP + H2O <=> Guanosine + Orthophosphate (R01227, EC 3.1.3.5). Catalysed by 5'-nucleotidase: BSQ33_17460, BSQ33_21235; 5'/3'-nucleotidase: BSQ33_05695; 5'-nucleotidase / UDP-sugar diphosphatase: ushA.
2. Guanosine <=> Guanine. Guanosine + Orthophosphate <=> Guanine + alpha-D-Ribose 1-phosphate (R02147, EC 2.4.2.1). Catalysed by purine-nucleoside phosphorylase: BSQ33_05085; purine-nucleoside/S-methyl-5'-thioadenosine phosphorylase / adenosine deaminase: BSQ33_12280.
3. Guanine <=> Xanthine. Guanine + H2O <=> Xanthine + Ammonia (R01676, EC 3.5.4.3). Catalysed by guanine deaminase: BSQ33_17170.
4. Xanthine <=> Urate. Reaction R02103 (BSQ33_17195, BSQ33_17190), as in step 7 of module M00958.

Serine biosynthesis, glycerate-3P => serine (module M00020, complete in this genome)
1. 3-Phospho-D-glycerate <=> 3-Phosphonooxypyruvate. 3-Phospho-D-glycerate + NAD+ <=> 3-Phosphonooxypyruvate + NADH + H+ (R01513, EC 1.1.1.95). Catalysed by D-3-phosphoglycerate dehydrogenase / 2-oxoglutarate reductase: BSQ33_11235, BSQ33_17290, BSQ33_20185.
2. 3-Phosphonooxypyruvate <=> O-Phospho-L-serine. O-Phospho-L-serine + 2-Oxoglutarate <=> 3-Phosphonooxypyruvate + L-Glutamate (R04173, EC 2.6.1.52). Catalysed by phosphoserine aminotransferase: BSQ33_15680.
